# Cardiolipin Biosynthesis CL(i-13:0/18:2(9Z,11Z)/a-15:0/i-21:0) (SMP0054989, PW055897)

Organism: Homo sapiens
Category: Disease

## Summary
Cardiolipin (CL) is an important component of the inner mitochondrial membrane where it constitutes about 20% of the total lipid composition. It is essential for the optimal function of numerous enzymes that are involved in mitochondrial energy metabolism. (Wikipedia) Cardiolipin biosynthesis occurs mainly in the mitochondria, but there also exists an alternative synthesis route for CDP-diacylglycerol that takes place in the endoplasmic reticulum. This second route may supplement this pathway. All membrane-localized enzymes are coloured dark green in the image. First, dihydroxyacetone phosphate (or glycerone phosphate) from glycolysis is used by the cytosolic enzyme glycerol-3-phosphate dehydrogenase [NAD(+)] to synthesize sn-glycerol 3-phosphate. Second, the mitochondrial outer membrane enzyme glycerol-3-phosphate acyltransferase esterifies an acyl-group to the sn-1 position of sn-glycerol 3-phosphate to form 1-acyl-sn-glycerol 3-phosphate (lysophosphatidic acid or LPA). Third, the enzyme 1-acyl-sn-glycerol-3-phosphate acyltransferase converts LPA into phosphatidic acid (PA or 1,2-diacyl-sn-glycerol 3-phosphate) by esterifying an acyl-group to the sn-2 position of the glycerol backbone. PA is then transferred to the inner mitochondrial membrane to continue cardiolipin synthesis. Fourth, magnesium-dependent phosphatidate cytidylyltransferase catalyzes the conversion of PA into CDP-diacylglycerol. Fifth, CDP-diacylglycerol--glycerol-3-phosphate 3-phosphatidyltransferase synthesizes phosphatidylglycerophosphate (PGP). Sixth, phosphatidylglycerophosphatase and protein-tyrosine phosphatase dephosphorylates PGP to form phosphatidylglycerol (PG). Last, cardiolipin synthase catalyzes the synthesis of cardiolipin by transferring a phosphatidyl group from a second CDP-diacylglycerol to PG. It requires a divalent metal cation cofactor. Newly synthesized cardiolipins undergo remodeling, a process carried out by the enzyme tafazzin. A mutated tafazzin gene disrupts this post-synthetic remodeling and causes Barth syndrome (BTHS), an X-linked human disease (PMID: 16973164). BTHS patients seem to lack acyl specificity and consequently, many potential cardiolipin species can exist (PMID: 16226238).

## Reactions and transport
1. NADH + Dihydroxyacetone phosphate + Hydrogen Ion => NAD + Glycerol 3-phosphate; enzyme: Glycerol-3-phosphate dehydrogenase [NAD(+)], cytoplasmic (GPD1)
2. Isotridecanoyl-CoA + Glycerol 3-phosphate => Coenzyme A + LPA(i-13:0/0:0); enzyme: Glycerol-3-phosphate acyltransferase 1, mitochondrial (GPAM)
3. LPA(i-13:0/0:0) + (9Z,11Z)-Octadecadienoyl-CoA => PA(i-13:0/18:2(9Z,11Z)) + Coenzyme A; enzyme: 1-acyl-sn-glycerol-3-phosphate acyltransferase epsilon (AGPAT5)
4. PA(i-13:0/18:2(9Z,11Z)) + Cytidine triphosphate => CDP-DG(i-13:0/18:2(9Z,11Z)) + Pyrophosphate; enzyme: Phosphatidate cytidylyltransferase 2 (CDS2); EC 2.7.7.41
5. CDP-DG(i-13:0/18:2(9Z,11Z)) + Glycerol 3-phosphate => Cytidine monophosphate + PGP(i-13:0/18:2(9Z,11Z)); enzyme: CDP-diacylglycerol--glycerol-3-phosphate 3-phosphatidyltransferase, mitochondrial (PGS1); EC 2.7.8.5
6. Water + PGP(i-13:0/18:2(9Z,11Z)) => PG(i-13:0/18:2(9Z,11Z)) + Phosphate; enzyme: Phosphatidylglycerophosphatase and protein-tyrosine phosphatase 1 (PTPMT1)
7. CDP-DG(a-15:0/i-21:0) + PG(i-13:0/18:2(9Z,11Z)) => Cytidine monophosphate + CL(i-13:0/18:2(9Z,11Z)/a-15:0/i-21:0); enzyme: Cardiolipin synthase (CRLS1)

## Linked pathways
Glycolysis via Dihydroxyacetone phosphate

## Proteins
Phosphatidate cytidylyltransferase 2 (CDS2, O95674); Cardiolipin synthase (CRLS1, Q9UJA2); CDP-diacylglycerol--glycerol-3-phosphate 3-phosphatidyltransferase, mitochondrial (PGS1, Q32NB8); Glycerol-3-phosphate acyltransferase 1, mitochondrial (GPAM, Q9HCL2); Glycerol-3-phosphate dehydrogenase [NAD(+)], cytoplasmic (GPD1, P21695); Phosphatidylglycerophosphatase and protein-tyrosine phosphatase 1 (PTPMT1, Q8WUK0); 1-acyl-sn-glycerol-3-phosphate acyltransferase epsilon (AGPAT5, Q9NUQ2)

## Metabolites
(9Z,11Z)-Octadecadienoyl-CoA; CDP-DG(a-15:0/i-21:0); CDP-DG(i-13:0/18:2(9Z,11Z)); CL(i-13:0/18:2(9Z,11Z)/a-15:0/i-21:0); Coenzyme A; Cytidine monophosphate; Cytidine triphosphate; Dihydroxyacetone phosphate; Glycerol 3-phosphate; Hydrogen Ion; Isotridecanoyl-CoA; LPA(i-13:0/0:0); NAD; NADH; PA(i-13:0/18:2(9Z,11Z)); PG(i-13:0/18:2(9Z,11Z)); PGP(i-13:0/18:2(9Z,11Z)); Phosphate; Pyrophosphate; Water

## References
PMID 16678169, PMID 21173190, PMID 22409430, PMID 18238778, PMID 16460752, PMID 24549054, PMID 7772607, PMID 14702039, PMID 17974005